mergedModel (LewisLabUCSD/celegans_reconciliation): phenylalanine degradation, tyrosinen metabolism
Organism: Caenorhabditis elegans
4 reactions and 5 genes.

1. Homogentisate 1,2-dioxygenase (R_HGNTOR_c), EC 1.13.11.5
   Homogentisate + O2 => 4-Maleylacetoacetate + H+  (cytosol)
   Genes: hgo-1
   Note: Synonyms: Homogentisic acid oxidase, Homogentisate oxygenase, Homogentisicase
proteins: W06D4.1
citations:

2. Maleylacetoacetate isomerase (R_MACACI_c), EC 5.2.1.2
   4-Maleylacetoacetate <=> 4-Fumarylacetoacetate  (cytosol)
   Genes: Y53G8B.1 or gst-42 or gst-43
   Note: Synonyms: Maleylacetone isomerase
proteins: D1053.1
citations:

3. Fumarylacetoacetase (R_FUMAC_c), EC 3.7.1.2
   4-Fumarylacetoacetate + H2O <=> Acetoacetate + H+ + Fumarate  (cytosol)
   Genes: fah-1
   Note: Synonyms: Fumarylacetoacetate hydrolase, beta-diketonase
proteins: K10C2.4
citations:

4. Homogentisate 1,2-dioxygenase (R_HGNTOR_n), EC 1.13.11.5
   Homogentisate + O2 => 4-Maleylacetoacetate + H+  (nucleus)
   Genes: hgo-1
   Note: Synonyms: Homogentisic acid oxidase, Homogentisate oxygenase, Homogentisicase
proteins: W06D4.1
citations: